Transport, solvent extrusion in Burkholderia gladioli
Subsystem of Burkholderia.gladioli_8_model (LanCong07/maize), a genome-scale metabolic model of Burkholderia gladioli. It holds 13 reactions and 2 genes.
The model file names no subsystems; reactions are grouped by the subsystem or pathway that their identifiers have in BiGG, VMH, KEGG or MetaCyc, so a group may be only a fragment of its pathway.

1. Ampicilin  transport out via proton antiport TtgABC system  periplasmexternal (APCt6)
   Ampicillin [periplasm] + H+ [periplasm] → Ampicillin [extracellular space] + H+ [cytosol]
   Genes: bin1_SPAdes_re_assembly_contigs_fa_110

2. Chloramphenicol extrusion (CMt2ex)
   Chloramphenicol [cytosol] + H+ [periplasm] → Chloramphenicol [extracellular space] + H+ [cytosol]
   Genes: bin1_SPAdes_re_assembly_contigs_fa_110

3. Formaldehyde extrusion pump (FALDep)
   Formaldehyde [cytosol] + H+ [periplasm] → Formaldehyde [extracellular space] + H+ [cytosol]
   Genes: bin1_SPAdes_re_assembly_contigs_fa_130

4. Indole 3 acetic acid export  periplasm (IND3ACtpp)
   H+ [periplasm] + Indole 3 acetate [cytosol] → H+ [cytosol] + Indole 3 acetate [periplasm]

5. Indole transport out via proton antiport  cytosolexternal (INDOLEt5)
   H+ [periplasm] + Indole [cytosol] → H+ [cytosol] + Indole [extracellular space]
   Genes: bin1_SPAdes_re_assembly_contigs_fa_110

6. Indole transport out via proton antiport  periplasmexternal (INDOLEt6)
   H+ [periplasm] + Indole [periplasm] → H+ [cytosol] + Indole [extracellular space]
   Genes: bin1_SPAdes_re_assembly_contigs_fa_110

7. M xylene  transport out via proton antiport  cytosolexternal (MXYLt5)
   H+ [periplasm] + M-Xylene [cytosol] → H+ [cytosol] + M-Xylene [extracellular space]
   Genes: bin1_SPAdes_re_assembly_contigs_fa_110

8. M xylene transport out via proton antiport  periplasmexternal (MXYLt6)
   H+ [periplasm] + M-Xylene [periplasm] → H+ [cytosol] + M-Xylene [extracellular space]
   Genes: bin1_SPAdes_re_assembly_contigs_fa_110

9. P xylene  transport out via proton antiport  cytosolexternal (PXYLt5)
   H+ [periplasm] + P-methyltoluene [cytosol] → H+ [cytosol] + P-methyltoluene [extracellular space]
   Genes: bin1_SPAdes_re_assembly_contigs_fa_110

10. P xylene transport out via proton antiport  periplasmexternal (PXYLt6)
   H+ [periplasm] + P-methyltoluene [periplasm] → H+ [cytosol] + P-methyltoluene [extracellular space]
   Genes: bin1_SPAdes_re_assembly_contigs_fa_110

11. Toluene  transport out via proton antiport  cytosolexternal (TOLt5)
   H+ [periplasm] + Toluene [cytosol] → H+ [cytosol] + Toluene [extracellular space]
   Genes: bin1_SPAdes_re_assembly_contigs_fa_110

12. Toluene transport out via proton antiport  periplasmexternal (TOLt6)
   H+ [periplasm] + Toluene [periplasm] → H+ [cytosol] + Toluene [extracellular space]
   Genes: bin1_SPAdes_re_assembly_contigs_fa_110

13. Tetracycline transport via TtgABC  system (TTRCYCt5)
   H+ [periplasm] + Tetracycline [cytosol] → H+ [cytosol] + Tetracycline [extracellular space]
   Genes: bin1_SPAdes_re_assembly_contigs_fa_110

Genes: bin1_SPAdes_re_assembly_contigs_fa_110, bin1_SPAdes_re_assembly_contigs_fa_130